AGORA2 Acinetobacter baumannii ZWS1122: Transport, periplasmatic (part 1 of 2)
Organism: Acinetobacter baumannii ZWS1122
310 reactions.

reaction | equation | compartment | EC | gene rule | PMID
2HYOXPLACtex: 2-Hydroxyphenylacetate diffusion extracellular to periplasm | 2-Hydroxyphenylacetate [extracellular space] <-> 2-Hydroxyphenylacetate [periplasm] | several | - | - | -
2HYOXPLACt2rpp: 2-Hydroxyphenylacetate transport in via proton symport reversible, periplasmatic | 2-Hydroxyphenylacetate [periplasm] + H+ [periplasm] <-> 2-Hydroxyphenylacetate [cytosol] + H+ [cytosol] | several | - | - | -
4ABUTtex: 4-Aminobutanoate diffusion extracellular to periplasm | 4-Aminobutanoate [extracellular space] <-> 4-Aminobutanoate [periplasm] | several | - | - | -
ABUTt2rpp: Transport of 4-Aminobutyrate  via Proton Symport, Reversible, periplasmatic | 4-Aminobutanoate [periplasm] + H+ [periplasm] <-> 4-Aminobutanoate [cytosol] + H+ [cytosol] | several | - | - | -
4ABZtex: 4-Aminobenzoate diffusion extracellular to periplasm | 4-Aminobenzoate [extracellular space] <-> 4-Aminobenzoate [periplasm] | several | - | - | -
4HPHACtex: 4-hydroxyphenylacetate diffusion extracellular to periplasm | 4-hydroxyphenylacetate [extracellular space] <-> 4-hydroxyphenylacetate [periplasm] | several | - | - | -
HPACt2rpp: hydroxyphenylacetate transport in via proton symporter, periplasmatic | 4-hydroxyphenylacetate [periplasm] + H+ [periplasm] <-> 4-hydroxyphenylacetate [cytosol] + H+ [cytosol] | several | - | - | -
7A_CZPtex: 7-Aminoclonazepam diffusion extracellular to periplasm | 7-Aminoclonazepam [extracellular space] <-> 7-Aminoclonazepam [periplasm] | several | - | - | -
t7ACZPpp: 7-Aminoclonazepam transport, reversible, hypothetical reaction, periplasmatic | 7-Aminoclonazepam [periplasm] <-> 7-Aminoclonazepam [cytosol] | several | - | - | -
ACACtex: acetoacetate diffusion extracellular to periplasm | Acetoacetate [extracellular space] <-> Acetoacetate [periplasm] | several | - | - | -
ACACt2pp: Acetoacetate Transport via Proton Symport, periplasmatic | Acetoacetate [periplasm] + H+ [periplasm] <-> Acetoacetate [cytosol] + H+ [cytosol] | several | - | - | -
ACALDtex: acetaldehyde diffusion extracellular to periplasm | Acetaldehyde [extracellular space] <-> Acetaldehyde [periplasm] | several | - | - | -
ACALDtpp: Acetaldehyde Reversible Transport, periplasmatic | Acetaldehyde [periplasm] <-> Acetaldehyde [cytosol] | several | - | - | -
ACGAMtex: N-acetyl-D-glucosamine diffusion extracellular to periplasm | N-acetyl-D-glucosamine [extracellular space] <-> N-acetyl-D-glucosamine [periplasm] | several | - | - | -
ACGAptspp: N-Acetyl-D-glucosamine transport via PEP:Pyr PTS, periplasmatic | N-acetyl-D-glucosamine [periplasm] + Phosphoenolpyruvate [cytosol] -> N-acetyl-D-glucosamine 6-phosphate(2-) [cytosol] + Pyruvate [cytosol] | several | - | - | -
ACtex: acetate diffusion extracellular to periplasm | Acetate [extracellular space] <-> Acetate [periplasm] | several | - | - | -
ACtrpp: acetate transporter, periplasmatic | Acetate [periplasm] <-> Acetate [cytosol] | several | - | - | -
ADEtex: Adenine diffusion extracellular to periplasm | Adenine [extracellular space] <-> Adenine [periplasm] | several | - | - | -
ADOCBLtex: Adenosylcobalamin diffusion extracellular to periplasm | Adenosylcobalamin [extracellular space] <-> Adenosylcobalamin [periplasm] | several | - | - | -
ADOCBLabcpp: Adenosylcobalamin transport via ABC system, periplasmatic | Adenosylcobalamin [periplasm] + ATP [cytosol] + H2O [cytosol] -> Adenosylcobalamin [cytosol] + ADP [cytosol] + H+ [cytosol] + phosphate [cytosol] | several | - | - | -
AKGtex: 2-Oxoglutarate diffusion extracellular to periplasm | 2-Oxoglutarate [extracellular space] <-> 2-Oxoglutarate [periplasm] | several | - | - | -
AKGt2rpp: 2-oxoglutarate reversible transport via symport, periplasmatic | 2-Oxoglutarate [periplasm] + H+ [periplasm] <-> 2-Oxoglutarate [cytosol] + H+ [cytosol] | several | - | - | -
ALAASPtex: L-alanyl-L-aspartate diffusion extracellular to periplasm | L-alanyl-L-aspartate [extracellular space] <-> L-alanyl-L-aspartate [periplasm] | several | - | - | -
ALAASPabcpp: L-alanyl-L-aspartate transport via ABC system, periplasmatic | L-alanyl-L-aspartate [periplasm] + ATP [cytosol] + H2O [cytosol] -> ADP [cytosol] + L-alanyl-L-aspartate [cytosol] + H+ [cytosol] + phosphate [cytosol] | several | - | - | -
ALAGLNtex: L-alanyl-L-glutamine diffusion extracellular to periplasm | L-alanyl-L-glutamine [extracellular space] <-> L-alanyl-L-glutamine [periplasm] | several | - | - | -
ALAGLNabcpp: L-alanyl-L-glutamine transport via ABC system, periplasmatic | L-alanyl-L-glutamine [periplasm] + ATP [cytosol] + H2O [cytosol] -> ADP [cytosol] + L-alanyl-L-glutamine [cytosol] + H+ [cytosol] + phosphate [cytosol] | several | - | - | -
ALAGLUtex: L-alanyl-L-glutamate diffusion extracellular to periplasm | L-alanyl-L-glutamate [extracellular space] <-> L-alanyl-L-glutamate [periplasm] | several | - | - | -
ALAGLUabcpp: L-alanyl-L-glutamate transport via ABC system, periplasmatic | L-alanyl-L-glutamate [periplasm] + ATP [cytosol] + H2O [cytosol] -> ADP [cytosol] + L-alanyl-L-glutamate [cytosol] + H+ [cytosol] + phosphate [cytosol] | several | - | - | -
ALAGLYtex: L-alanylglycine diffusion extracellular to periplasm | L-alanylglycine [extracellular space] <-> L-alanylglycine [periplasm] | several | - | - | -
ALAGLYabcpp: L-alanylglycine transport via ABC system, periplasmatic | L-alanylglycine [periplasm] + ATP [cytosol] + H2O [cytosol] -> ADP [cytosol] + L-alanylglycine [cytosol] + H+ [cytosol] + phosphate [cytosol] | several | - | - | -
ALAHIStex: L-alanyl-L-histidine diffusion extracellular to periplasm | L-alanyl-L-histidine [extracellular space] <-> L-alanyl-L-histidine [periplasm] | several | - | - | -
ALAHISabcpp: L-alanyl-L-histidine transport via ABC system, periplasmatic | L-alanyl-L-histidine [periplasm] + ATP [cytosol] + H2O [cytosol] -> ADP [cytosol] + L-alanyl-L-histidine [cytosol] + H+ [cytosol] + phosphate [cytosol] | several | - | - | -
ALALEUtex: L-alanyl-L-leucine diffusion extracellular to periplasm | L-alanyl-L-leucine [extracellular space] <-> L-alanyl-L-leucine [periplasm] | several | - | - | -
ALALEUabcpp: L-alanyl-L-leucine transport via ABC system, periplasmatic | L-alanyl-L-leucine [periplasm] + ATP [cytosol] + H2O [cytosol] -> ADP [cytosol] + L-alanyl-L-leucine [cytosol] + H+ [cytosol] + phosphate [cytosol] | several | - | - | -
ALATHRtex: L-alanyl-L-threonine diffusion extracellular to periplasm | L-alanyl-L-threonine [extracellular space] <-> L-alanyl-L-threonine [periplasm] | several | - | - | -
ALATHRabcpp: L-alanyl-L-threonine transport via ABC system, periplasmatic | L-alanyl-L-threonine [periplasm] + ATP [cytosol] + H2O [cytosol] -> ADP [cytosol] + L-alanyl-L-threonine [cytosol] + H+ [cytosol] + phosphate [cytosol] | several | - | - | -
ALA_Dtex: D-alanine diffusion extracellular to periplasm | D-alanine [extracellular space] <-> D-alanine [periplasm] | several | - | - | -
DALAt2rpp: D-Alanine Transport via Proton Symport, periplasmatic | D-alanine [periplasm] + H+ [periplasm] <-> D-alanine [cytosol] + H+ [cytosol] | several | - | - | -
ALA_Ltex: L-alanine diffusion extracellular to periplasm | L-alanine [extracellular space] <-> L-alanine [periplasm] | several | - | - | -
ALAPAT4tepp: Transport of Alanine via Pat4, periplasmatic | L-alanine [periplasm] <-> L-alanine [cytosol] | several | - | - | -
ALAt2pp: L-alanine transport in via proton symport, periplasmatic | L-alanine [periplasm] + H+ [periplasm] -> L-alanine [cytosol] + H+ [cytosol] | several | - | - | -
ALAt4pp: Alanine-Sodium Symporter, periplasmatic | L-alanine [periplasm] + Sodium [periplasm] -> L-alanine [cytosol] + Sodium [cytosol] | several | - | - | -
ALLTNtex: Allantoin diffusion extracellular to periplasm | Allantoin [extracellular space] <-> Allantoin [periplasm] | several | - | - | -
ALLTNt2rpp: Allatoin transport in via proton symport, periplasmatic | Allantoin [periplasm] + H+ [periplasm] <-> Allantoin [cytosol] + H+ [cytosol] | several | - | - | -
ANZPtex: 7-Amino Nitrozepam diffusion extracellular to periplasm | 7-Amino Nitrozepam [extracellular space] <-> 7-Amino Nitrozepam [periplasm] | several | - | - | -
tANZPpp: 7-Amino Nitrozepam transport, reversible, hypothetical reaction, periplasmatic | 7-Amino Nitrozepam [periplasm] <-> 7-Amino Nitrozepam [cytosol] | several | - | - | -
ARBTtex: Arbutin diffusion extracellular to periplasm | Arbutin [extracellular space] <-> Arbutin [periplasm] | several | - | - | -
ARBTptspp: arbutin transport via PEP:Pyr PTS, periplasmatic | Arbutin [periplasm] + Phosphoenolpyruvate [cytosol] -> Arbutin 6-phosphate [cytosol] + Pyruvate [cytosol] | several | - | - | -
ARG_Ltex: L-arginine diffusion extracellular to periplasm | L-arginine [extracellular space] <-> L-arginine [periplasm] | several | - | - | -
ARGt2pp: L arginine transport in via proton symport, periplasmatic | L-arginine [periplasm] + H+ [periplasm] -> L-arginine [cytosol] + H+ [cytosol] | several | - | - | -
r1667pp: Y+Lat2 Utilized Transport, periplasmatic | L-arginine [periplasm] + Ornithine [cytosol] <-> L-arginine [cytosol] + Ornithine [periplasm] | several | - | - | -
ORNabcpp: ornithine transport via ABC system, periplasmatic | ATP [cytosol] + H2O [cytosol] + Ornithine [periplasm] -> ADP [cytosol] + H+ [cytosol] + Ornithine [cytosol] + phosphate [cytosol] | several | 3.6.3.21 | - | -
ORNtex: Ornithine diffusion extracellular to periplasm | Ornithine [extracellular space] <-> Ornithine [periplasm] | several | - | - | -
ASP_Ltex: L-aspartate diffusion extracellular to periplasm | L-aspartate [extracellular space] <-> L-aspartate [periplasm] | several | - | - | -
ASPabcpp: L-aspartate transport via ABC system, periplasmatic | L-aspartate [periplasm] + ATP [cytosol] + H2O [cytosol] -> ADP [cytosol] + L-aspartate [cytosol] + H+ [cytosol] + phosphate [cytosol] | several | 3.6.3.21 | - | -
ASPt2rpp: L-aspartate reversible transport via proton symport, periplasmatic | L-aspartate [periplasm] + H+ [periplasm] <-> L-aspartate [cytosol] + H+ [cytosol] | several | - | - | -
ASPt2_2ipp: Aspartate transport via proton symport (2 H) irreversible, periplasmatic | L-aspartate [periplasm] + 2 H+ [periplasm] -> L-aspartate [cytosol] + 2 H+ [cytosol] | several | - | - | -
BHBtex: (R)-3-hydroxybutyrate diffusion extracellular to periplasm | (R)-3-hydroxybutyrate [extracellular space] <-> (R)-3-hydroxybutyrate [periplasm] | several | - | - | -
BHBtppp: Transport of (R)-3-hydroxybutanoate [extraorganism-cytosol](passive), periplasmatic | (R)-3-hydroxybutyrate [periplasm] <-> (R)-3-hydroxybutyrate [cytosol] | several | - | - | -
BUTSO3tex: butanesulfonate diffusion extracellular to periplasm | butanesulfonate [extracellular space] <-> butanesulfonate [periplasm] | several | - | - | -
BUTSO3abcpp: butanesulfonate transport via ABC system, periplasmatic | ATP [cytosol] + butanesulfonate [periplasm] + H2O [cytosol] -> ADP [cytosol] + butanesulfonate [cytosol] + H+ [cytosol] + phosphate [cytosol] | several | - | - | -
BUTtex: butyrate diffusion extracellular to periplasm | Butyrate [extracellular space] <-> Butyrate [periplasm] | several | - | - | -
BUTt2rpp: Butyrate Transport via Proton Symport, Reversible, periplasmatic | Butyrate [periplasm] + H+ [periplasm] <-> Butyrate [cytosol] + H+ [cytosol] | several | - | - | -
CA2tex: calcium(2+) diffusion extracellular to periplasm | calcium(2+) [extracellular space] <-> calcium(2+) [periplasm] | several | 3.6.3.8 | - | -
CAt4ipp: Calcium transport via proton antiport, irreversible, periplasmatic | calcium(2+) [periplasm] + H+ [cytosol] -> calcium(2+) [cytosol] + H+ [periplasm] | several | - | - | -
CBL1tex: Cob(I)alamin diffusion extracellular to periplasm | Cob(I)alamin [extracellular space] <-> Cob(I)alamin [periplasm] | several | - | - | -
CBL1abcpp: Cob(1)alamin transport via ABC system, periplasmatic | ATP [cytosol] + Cob(I)alamin [periplasm] + H2O [cytosol] -> ADP [cytosol] + Cob(I)alamin [cytosol] + H+ [cytosol] + phosphate [cytosol] | several | 3.6.3.33 | - | -
CBL2tex: Cob(II)alamin diffusion extracellular to periplasm | Cob(II)alamin [extracellular space] <-> Cob(II)alamin [periplasm] | several | - | - | -
CBL2abcpp: Cob(II)alamin transport via ABC system, periplasmatic | ATP [cytosol] + Cob(II)alamin [periplasm] + H2O [cytosol] -> ADP [cytosol] + Cob(II)alamin [cytosol] + H+ [cytosol] + phosphate [cytosol] | several | - | - | -
CD2abc1pp: cadmium transport out via ABC system, periplasmatic | ATP [cytosol] + Cadmium [cytosol] + H2O [cytosol] -> ADP [cytosol] + Cadmium [periplasm] + H+ [cytosol] + phosphate [cytosol] | several | - | - | -
CD2t6rpp: cadmium transport out via antiport, reversible, periplasmatic | Cadmium [cytosol] + H+ [periplasm] + potassium [periplasm] <-> Cadmium [periplasm] + H+ [cytosol] + potassium [cytosol] | several | - | - | -
CD2tex: Cadmium diffusion extracellular to periplasm | Cadmium [extracellular space] <-> Cadmium [periplasm] | several | - | - | -
Kt1rpp: potassium transport via uniport reversible (facilitated diffusion), periplasmatic | potassium [periplasm] <-> potassium [cytosol] | several | - | - | -
Kt3pp: potassium proton antiporter irreversible, periplasmatic | H+ [periplasm] + potassium [cytosol] -> H+ [cytosol] + potassium [periplasm] | several | - | - | -
Ktex: potassium diffusion extracellular to periplasm | potassium [extracellular space] <-> potassium [periplasm] | several | - | - | -
ZN2t4pp: ZN2t4, periplasmatic | H+ [periplasm] + potassium [periplasm] + Zinc [cytosol] <-> H+ [cytosol] + potassium [cytosol] + Zinc [periplasm] | several | - | - | -
ZN2tex: Zinc diffusion extracellular to periplasm | Zinc [extracellular space] <-> Zinc [periplasm] | several | - | - | -
ZNabcpp: zinc transport via ABC system, periplasmatic | ATP [cytosol] + H2O [cytosol] + Zinc [periplasm] -> ADP [cytosol] + H+ [cytosol] + phosphate [cytosol] + Zinc [cytosol] | several | 3.6.3.5 | - | -
CGLYtex: L-cysteinylglycine diffusion extracellular to periplasm | L-cysteinylglycine [extracellular space] <-> L-cysteinylglycine [periplasm] | several | - | - | -
CGLYabcpp: L-cysteinylglycine transport via ABC system, periplasmatic | ATP [cytosol] + L-cysteinylglycine [periplasm] + H2O [cytosol] -> ADP [cytosol] + L-cysteinylglycine [cytosol] + H+ [cytosol] + phosphate [cytosol] | several | - | - | -
CHLPHNCLtex: Chloramphenicol diffusion extracellular to periplasm | Chloramphenicol [extracellular space] <-> Chloramphenicol [periplasm] | several | - | - | -
tCAPpp: Chloramphenicol transport, reversible, hypothetical reaction, periplasmatic | Chloramphenicol [periplasm] <-> Chloramphenicol [cytosol] | several | - | - | -
CHOLtex: Choline diffusion extracellular to periplasm | Choline [extracellular space] <-> Choline [periplasm] | several | - | - | -
CHLt2rpp: choline transport via proton symport, reversible, periplasmatic | Choline [periplasm] + H+ [periplasm] <-> Choline [cytosol] + H+ [cytosol] | several | - | - | -
CITtex: Citrate diffusion extracellular to periplasm | Citrate [extracellular space] <-> Citrate [periplasm] | several | - | - | -
FEDCabcpp: iron (III) dicitrate transport via ABC system, periplasmatic | ATP [cytosol] + 2 Citrate [periplasm] + Fe3+ [periplasm] + H2O [cytosol] -> ADP [cytosol] + 2 Citrate [cytosol] + Fe3+ [cytosol] + H+ [cytosol] + phosphate [cytosol] | several | - | - | -
CLtex: Chloride diffusion extracellular to periplasm | Chloride [extracellular space] <-> Chloride [periplasm] | several | - | - | -
r2137pp: Major Facilitator(MFS) TCDB:2.A.1.14.6, periplasmatic | Chloride [periplasm] <-> Chloride [cytosol] | several | - | - | -
CO2tex: carbon dioxide diffusion extracellular to periplasm | CO2 [extracellular space] <-> CO2 [periplasm] | several | - | - | -
CO2tpp: CO2 Transporter via Diffusion, periplasmatic | CO2 [periplasm] <-> CO2 [cytosol] | several | - | - | -
COBALT2tex: Co2+ diffusion extracellular to periplasm | Co2+ [extracellular space] <-> Co2+ [periplasm] | several | - | - | -
COBALTt5pp: cobalt transport in/out via permease (no H+), periplasmatic | Co2+ [cytosol] <-> Co2+ [periplasm] | several | - | - | -
CSNtex: cytosine diffusion extracellular to periplasm | cytosine [extracellular space] <-> cytosine [periplasm] | several | - | - | -
CSNt2pp: cytosine transport in via proton symport, periplasmatic | cytosine [periplasm] + H+ [periplasm] -> cytosine [cytosol] + H+ [cytosol] | several | - | - | -
CU2tex: Cu2+ diffusion extracellular to periplasm | Cu2+ [extracellular space] <-> Cu2+ [periplasm] | several | - | - | -
Cuabcpp: Copper transport via ABC system, periplasmatic | ATP [cytosol] + Cu2+ [periplasm] + H2O [cytosol] -> ADP [cytosol] + Cu2+ [cytosol] + H+ [cytosol] + phosphate [cytosol] | several | - | - | -
Cut1pp: Copper export via ATPase, periplasmatic | ATP [cytosol] + Cu2+ [cytosol] + H2O [cytosol] -> ADP [cytosol] + Cu2+ [periplasm] + H+ [cytosol] + phosphate [cytosol] | several | - | - | -
CYNTtex: Cyanate diffusion extracellular to periplasm | Cyanate [extracellular space] <-> Cyanate [periplasm] | several | - | - | -
CYNTt2pp: Cyanate transport via proton symport, periplasmatic | Cyanate [periplasm] + H+ [periplasm] -> Cyanate [cytosol] + H+ [cytosol] | several | - | - | -
CZPtex: Clonazepam diffusion extracellular to periplasm | Clonazepam [extracellular space] <-> Clonazepam [periplasm] | several | - | - | -
tCZPpp: Clonazepam transport, reversible, hypothetical reaction, periplasmatic | Clonazepam [periplasm] <-> Clonazepam [cytosol] | several | - | - | -
ETHSO3tex: ethanesulfonate diffusion extracellular to periplasm | ethanesulfonate [extracellular space] <-> ethanesulfonate [periplasm] | several | - | - | -
ETHSO3abcpp: ethanesulfonate transport via ABC system, periplasmatic | ATP [cytosol] + ethanesulfonate [periplasm] + H2O [cytosol] -> ADP [cytosol] + ethanesulfonate [cytosol] + H+ [cytosol] + phosphate [cytosol] | several | - | - | -
ETOHtex: ethanol diffusion extracellular to periplasm | Ethanol [extracellular space] <-> Ethanol [periplasm] | several | - | - | -
ETOHt2rpp: ethanol reversible transport via proton symport, periplasmatic | Ethanol [periplasm] + H+ [periplasm] <-> Ethanol [cytosol] + H+ [cytosol] | several | - | - | -
FE2tex: Fe2+ diffusion extracellular to periplasm | Fe2+ [extracellular space] <-> Fe2+ [periplasm] | several | - | - | -
FE2abcpp: iron (II) transport via ABC system, periplasmatic | ATP [cytosol] + Fe2+ [periplasm] + H2O [cytosol] -> ADP [cytosol] + Fe2+ [cytosol] + H+ [cytosol] + phosphate [cytosol] | several | - | - | -
FE3tex: Fe3+ diffusion extracellular to periplasm | Fe3+ [extracellular space] <-> Fe3+ [periplasm] | several | - | - | -
FE3abcpp: iron (III) transport via ABC system, periplasmatic | ATP [cytosol] + Fe3+ [periplasm] + H2O [cytosol] -> ADP [cytosol] + Fe3+ [cytosol] + H+ [cytosol] + phosphate [cytosol] | several | 3.6.3.30 | - | -
FECRMtex: Ferrichrome diffusion extracellular to periplasm | Ferrichrome [extracellular space] <-> Ferrichrome [periplasm] | several | - | - | -
FECRMabcpp: Ferrichrome transport via ABC module, periplasmatic | ATP [cytosol] + Ferrichrome [periplasm] + H2O [cytosol] -> ADP [cytosol] + Ferrichrome [cytosol] + H+ [cytosol] + phosphate [cytosol] | several | 3.6.3.34 | - | -
FOLtex: Folate diffusion extracellular to periplasm | Folate [extracellular space] <-> Folate [periplasm] | several | - | - | -
FOLtpp: FOLt, periplasmatic | Folate [periplasm] + H+ [periplasm] <-> Folate [cytosol] + H+ [cytosol] | several | - | - | -
FRUtex: D-Fructose diffusion extracellular to periplasm | D-Fructose [extracellular space] <-> D-Fructose [periplasm] | several | - | - | -
FRUptspp: D-fructose transport via PEP:Pyr PTS, periplasmatic | D-Fructose [periplasm] + Phosphoenolpyruvate [cytosol] -> D-Fructose 1-phosphate [cytosol] + Pyruvate [cytosol] | several | - | - | -
FUMtex: Fumarate diffusion extracellular to periplasm | Fumarate [extracellular space] <-> Fumarate [periplasm] | several | - | - | -
FUMt2_2pp: Fumarate transport via proton symport (2 H), periplasmatic | Fumarate [periplasm] + 2 H+ [periplasm] -> Fumarate [cytosol] + 2 H+ [cytosol] | several | - | - | -
FUMtpp: Fumarate transport via diffusion, periplasmatic | Fumarate [cytosol] <-> Fumarate [periplasm] | several | - | - | -
GALCTN_Dtex: D-Galactonate diffusion extracellular to periplasm | D-Galactonate [extracellular space] <-> D-Galactonate [periplasm] | several | - | - | -
GALCTNt2rpp: D-galactonate transport via proton symport, reversible, periplasmatic | D-Galactonate [periplasm] + H+ [periplasm] <-> D-Galactonate [cytosol] + H+ [cytosol] | several | - | - | -
GALTtex: galactitol diffusion extracellular to periplasm | galactitol [extracellular space] <-> galactitol [periplasm] | several | - | - | -
GALTptspp: Galactitol transport via PEP:Pyr PTS, periplasmatic | galactitol [periplasm] + Phosphoenolpyruvate [cytosol] -> Galactitol 1-phosphate [cytosol] + Pyruvate [cytosol] | several | - | - | -
GAMtex: D-Glucosamine diffusion extracellular to periplasm | D-Glucosamine [extracellular space] <-> D-Glucosamine [periplasm] | several | - | - | -
GAMptspp: D-glucosamine transport via PEP:Pyr PTS, periplasmatic | D-Glucosamine [periplasm] + Phosphoenolpyruvate [cytosol] -> D-Glucosamine 6-phosphate [cytosol] + Pyruvate [cytosol] | several | - | - | -
GCALDtex: glycolaldehyde diffusion extracellular to periplasm | glycolaldehyde [extracellular space] <-> glycolaldehyde [periplasm] | several | - | - | -
GCALDtpp: Glycoaldehydye reversible transport, periplasmatic | glycolaldehyde [periplasm] <-> glycolaldehyde [cytosol] | several | - | - | -
GLCNtex: D-gluconate diffusion extracellular to periplasm | D-gluconate [extracellular space] <-> D-gluconate [periplasm] | several | - | - | -
GLC_Dtex: D-glucose diffusion extracellular to periplasm | D-glucose [extracellular space] <-> D-glucose [periplasm] | several | - | - | -
GLCptspp: D-glucose transport via PEP:Pyr PTS, periplasmatic | D-glucose [periplasm] + Phosphoenolpyruvate [cytosol] -> D-Glucose 6-phosphate [cytosol] + Pyruvate [cytosol] | several | - | - | -
GLU_Ltex: L-glutamate diffusion extracellular to periplasm | L-glutamate [extracellular space] <-> L-glutamate [periplasm] | several | - | - | -
GLUabcpp: L-glutamate transport via ABC system, periplasmatic | ATP [cytosol] + L-glutamate [periplasm] + H2O [cytosol] -> ADP [cytosol] + L-glutamate [cytosol] + H+ [cytosol] + phosphate [cytosol] | several | 3.6.3.21 | - | -
GLUt2rpp: L-glutamate transport via proton symport, reversible, periplasmatic | L-glutamate [periplasm] + H+ [periplasm] <-> L-glutamate [cytosol] + H+ [cytosol] | several | - | - | -
GLUt4rpp: Na+/glutamate symport (reversible), periplasmatic | L-glutamate [periplasm] + Sodium [periplasm] <-> L-glutamate [cytosol] + Sodium [cytosol] | several | - | - | -
GLYASNtex: Glycyl-L-asparagine diffusion extracellular to periplasm | Glycyl-L-asparagine [extracellular space] <-> Glycyl-L-asparagine [periplasm] | several | - | - | -
GLYASNabcpp: Glycyl-L-asparagine transport via ABC system, periplasmatic | ATP [cytosol] + Glycyl-L-asparagine [periplasm] + H2O [cytosol] -> ADP [cytosol] + Glycyl-L-asparagine [cytosol] + H+ [cytosol] + phosphate [cytosol] | several | - | - | -
GLYASPtex: Glycyl-L-aspartate diffusion extracellular to periplasm | Glycyl-L-aspartate [extracellular space] <-> Glycyl-L-aspartate [periplasm] | several | - | - | -
GLYASPabcpp: Glycyl-L-aspartate transport via ABC system, periplasmatic | ATP [cytosol] + Glycyl-L-aspartate [periplasm] + H2O [cytosol] -> ADP [cytosol] + Glycyl-L-aspartate [cytosol] + H+ [cytosol] + phosphate [cytosol] | several | - | - | -
GLYBtex: glycine betaine diffusion extracellular to periplasm | glycine betaine [extracellular space] <-> glycine betaine [periplasm] | several | - | - | -
GLYBabcpp: Glycine betaine transport via ABC system, periplasmatic | ATP [cytosol] + glycine betaine [periplasm] + H2O [cytosol] -> ADP [cytosol] + glycine betaine [cytosol] + H+ [cytosol] + phosphate [cytosol] | several | - | - | -
GLYBt2rpp: Glycine betaine transport via proton symport, reversible, periplasmatic | glycine betaine [periplasm] + H+ [periplasm] <-> glycine betaine [cytosol] + H+ [cytosol] | several | - | - | -
GLYCYStex: Gly-Cys diffusion extracellular to periplasm | Gly-Cys [extracellular space] <-> Gly-Cys [periplasm] | several | - | - | -
GLYCYSabcpp: Gly-Cys ABC transporter, periplasmatic | ATP [cytosol] + Gly-Cys [periplasm] + H2O [cytosol] -> ADP [cytosol] + Gly-Cys [cytosol] + H+ [cytosol] + phosphate [cytosol] | several | - | - | -
GLYGLNtex: Glycyl-L-glutamine diffusion extracellular to periplasm | Glycyl-L-glutamine [extracellular space] <-> Glycyl-L-glutamine [periplasm] | several | - | - | -
GLYGLNabcpp: Glycyl-L-glutamine transport via ABC system, periplasmatic | ATP [cytosol] + Glycyl-L-glutamine [periplasm] + H2O [cytosol] -> ADP [cytosol] + Glycyl-L-glutamine [cytosol] + H+ [cytosol] + phosphate [cytosol] | several | - | - | -
GLYGLUtex: Glycyl-L-glutamate diffusion extracellular to periplasm | Glycyl-L-glutamate [extracellular space] <-> Glycyl-L-glutamate [periplasm] | several | - | - | -
GLYGLUabcpp: Glycyl-L-glutamate transport via ABC system, periplasmatic | ATP [cytosol] + Glycyl-L-glutamate [periplasm] + H2O [cytosol] -> ADP [cytosol] + Glycyl-L-glutamate [cytosol] + H+ [cytosol] + phosphate [cytosol] | several | - | - | -
GLYLEUtex: Glycylleucine diffusion extracellular to periplasm | Glycylleucine [extracellular space] <-> Glycylleucine [periplasm] | several | - | - | -
GLYLEUPEPT1tcpp: Transport of Glycylleucine by the Apical Pept1 Amino Acid Transporters, periplasmatic | Glycylleucine [periplasm] + H+ [periplasm] -> Glycylleucine [cytosol] + H+ [cytosol] | several | - | - | -
GLYMETtex: Glycyl-L-methionine diffusion extracellular to periplasm | Glycyl-L-methionine [extracellular space] <-> Glycyl-L-methionine [periplasm] | several | - | - | -
GLYMETabcpp: Glycyl-L-methionine transport via ABC system, periplasmatic | ATP [cytosol] + Glycyl-L-methionine [periplasm] + H2O [cytosol] -> ADP [cytosol] + Glycyl-L-methionine [cytosol] + H+ [cytosol] + phosphate [cytosol] | several | - | - | -
GLYPHEtex: Glycylphenylalanine diffusion extracellular to periplasm | Glycylphenylalanine [extracellular space] <-> Glycylphenylalanine [periplasm] | several | - | - | -
GLYPHEabcpp: Glycyl-L-phenylalanine transport via ABC system, periplasmatic | ATP [cytosol] + Glycylphenylalanine [periplasm] + H2O [cytosol] -> ADP [cytosol] + Glycylphenylalanine [cytosol] + H+ [cytosol] + phosphate [cytosol] | several | - | - | -